Metabolic pathways - Janthinobacterium sp. B9-8 (part 7 of 7)
KEGG pathway jab01100
Organism: Janthinobacterium sp. B9-8 (Prokaryotes > Bacteria > Betaproteobacteria > Janthinobacterium)
The steps and any description are KEGG's general ones. This genome's genes are matched to them by orthology.

[Further reactions]
  sn-Glycerol 3-phosphate <=> Glycerone phosphate. sn-Glycerol 3-phosphate + FAD <=> Glycerone phosphate + FADH2 (R00848, EC 1.1.5.3). Catalysed by glycerol-3-phosphate dehydrogenase: VN23_07410.
  sn-Glycerol 3-phosphate <=> 1-Acyl-sn-glycerol 3-phosphate. Acyl phosphate + sn-Glycerol 3-phosphate <=> 1-Acyl-sn-glycerol 3-phosphate + Orthophosphate (R12241, EC 2.3.1.275). Catalysed by acyl phosphate:glycerol-3-phosphate acyltransferase: VN23_03065.
  1-Organyl-2-lyso-sn-glycero-3-phosphocholine <=> 1-Radyl-2-acyl-sn-glycero-3-phosphocholine. 1-Radyl-2-acyl-sn-glycero-3-phosphocholine + H2O <=> 1-Organyl-2-lyso-sn-glycero-3-phosphocholine + Carboxylate (R07387, EC 3.1.1.4). Catalysed by phospholipase A1/A2: VN23_08115.
  1,2-Diacyl-sn-glycerol <=> Phosphatidate. ATP + 1,2-Diacyl-sn-glycerol <=> ADP + Phosphatidate (R02240, EC 2.7.1.107). Catalysed by diacylglycerol kinase (ATP): VN23_17360.
  1,2-Diacyl-sn-glycerol <=> 3-D-Glucosyl-1,2-diacylglycerol. UDP-glucose + 1,2-Diacyl-sn-glycerol <=> UDP + 3-D-Glucosyl-1,2-diacylglycerol (R02689, EC 2.4.1.315). Catalysed by processive 1,2-diacylglycerol beta-glucosyltransferase: VN23_09875.
  3-D-Glucosyl-1,2-diacylglycerol <=> Diglucosyldiacylglycerol. 3-D-Glucosyl-1,2-diacylglycerol + UDP-glucose <=> Diglucosyldiacylglycerol + UDP (R04377, EC 2.4.1.315). Catalysed by processive 1,2-diacylglycerol beta-glucosyltransferase: VN23_09875.
  Globotriaosylceramide <=> Globoside. H2O + Globoside <=> N-Acetyl-D-galactosamine + Globotriaosylceramide (R05963, EC 3.2.1.52). Catalysed by hexosaminidase: VN23_20390.
  GM3 <=> GM2. GM2 + H2O <=> GM3 + N-Acetyl-D-galactosamine (R06004, EC 3.2.1.52). Catalysed by hexosaminidase: VN23_20390.
  CDP-diacylglycerol <=> Phosphatidylglycerophosphate. CDP-diacylglycerol + sn-Glycerol 3-phosphate <=> CMP + Phosphatidylglycerophosphate (R01801, EC 2.7.8.5). Catalysed by CDP-diacylglycerol---glycerol-3-phosphate 3-phosphatidyltransferase: VN23_06050.
  Phosphatidylglycerophosphate <=> Phosphatidylglycerol. Phosphatidylglycerophosphate + H2O <=> Phosphatidylglycerol + Orthophosphate (R02029, EC 3.1.3.27). Catalysed by phosphatidylglycerophosphatase A: VN23_07070.
  Cardiolipin <=> Phosphatidylglycerol. 2 Phosphatidylglycerol <=> Cardiolipin + Glycerol (R07390, EC 2.7.8.-). Catalysed by cardiolipin synthase A/B: VN23_05230.
  D-Glucose 6-phosphate <=> D-Fructose 6-phosphate (R00771, EC 5.3.1.9). Catalysed by glucose-6-phosphate isomerase: VN23_00835.
  D-Ornithine <=> 5-Amino-2-oxopentanoic acid. D-Ornithine + 2-Oxo acid <=> 5-Amino-2-oxopentanoic acid + D-Amino acid (R02459, EC 2.6.1.21). Catalysed by D-alanine transaminase: VN23_00100.
  Lactosylceramide sulfate <=> Gangliotriaosylceramide-II3 sulfate. Gangliotriaosylceramide-II3 sulfate + H2O <=> Lactosylceramide sulfate + N-Acetyl-D-galactosamine (R12963, EC 3.2.1.52). Catalysed by hexosaminidase: VN23_20390.
  Glutathione <=> Cys-Gly. Glutathione + H2O <=> Cys-Gly + L-Glutamate (R00494, EC 3.4.19.13). Catalysed by gamma-glutamyltranspeptidase / glutathione hydrolase: VN23_04495.
  Cys-Gly <=> Glycine + L-Cysteine. Cys-Gly + H2O <=> L-Cysteine + Glycine (R00899, EC 3.4.11.1, 3.4.11.2, 3.4.13.-). Catalysed by leucyl aminopeptidase: VN23_21010; aminopeptidase N: pepN (VN23_09600); dipeptidase D: VN23_11795.
  Glutathione <=> (5-L-Glutamyl)-L-amino acid. Glutathione + L-Amino acid <=> Cys-Gly + (5-L-Glutamyl)-L-amino acid (R01262, EC 2.3.2.2). Catalysed by gamma-glutamyltranspeptidase / glutathione hydrolase: VN23_04495.
  Glutathione <=> R-S-Glutathione. RX + Glutathione <=> Halide + R-S-Glutathione (R03522, EC 2.5.1.18). Catalysed by glutathione S-transferase: VN23_01825, VN23_07295, VN23_07940, VN23_10660, VN23_10960, VN23_20065.
  R-S-Glutathione <=> R-S-Cysteinylglycine. R-S-Glutathione + H2O <=> R-S-Cysteinylglycine + L-Glutamate (R03916, EC 2.3.2.2). Catalysed by gamma-glutamyltranspeptidase / glutathione hydrolase: VN23_04495.
  R-S-Cysteinylglycine <=> S-Substituted L-cysteine. R-S-Cysteinylglycine + H2O <=> S-Substituted L-cysteine + Glycine (R04951, EC 3.4.11.1, 3.4.11.2, 3.4.13.-). Catalysed by leucyl aminopeptidase: VN23_21010; aminopeptidase N: pepN; dipeptidase D: VN23_11795.
  Glutathione disulfide <=> Glutathione. Hydrogen peroxide + 2 Glutathione <=> Glutathione disulfide + 2 H2O (R00274, EC 1.11.1.9). Catalysed by glutathione peroxidase: VN23_00805, VN23_13160.
  Nitroalkane <=> Nitrite. Ethylnitronate + Oxygen + Reduced FMN <=> Acetaldehyde + Nitrite + FMN + H2O (R00025, EC 1.13.12.16). Catalysed by nitronate monooxygenase: VN23_01345, VN23_05335.
  Peptide <=> L-Proline. Peptide + H2O <=> L-Proline + Peptide (R00135, EC 3.4.11.5). Catalysed by proline iminopeptidase: VN23_15745.
  4-Hydroxy-2-oxoglutarate <=> Glyoxylate. 4-Hydroxy-2-oxoglutarate <=> Pyruvate + Glyoxylate (R00470, EC 4.1.3.42). Catalysed by 2-dehydro-3-deoxyphosphogluconate aldolase / (4S)-4-hydroxy-2-oxoglutarate aldolase: VN23_00860.
  L-Asparagine <=> L-Aspartate. L-Asparagine + H2O <=> L-Aspartate + Ammonia (R00485, EC 3.5.1.1). Catalysed by L-asparaginase: VN23_03075.
  ITP <=> IMP. ITP + H2O <=> IMP + Diphosphate (R00720, EC 3.6.1.66). Catalysed by XTP/dITP diphosphohydrolase: VN23_00420.
  ITP <=> IDP. ATP + IDP <=> ADP + ITP (R00722, EC 2.7.4.6). Catalysed by nucleoside-diphosphate kinase: VN23_04605.
  Ethanol <=> Acetaldehyde. Ethanol + NAD+ <=> Acetaldehyde + NADH + H+ (R00754, EC 1.1.1.1). Catalysed by S-(hydroxymethyl)glutathione dehydrogenase / alcohol dehydrogenase: VN23_00765; acetaldehyde dehydrogenase / alcohol dehydrogenase: VN23_06255; alcohol dehydrogenase: VN23_11160.
  D-Ribose <=> D-Ribose 5-phosphate. ATP + D-Ribose <=> ADP + D-Ribose 5-phosphate (R01051, EC 2.7.1.15). Catalysed by ribokinase: VN23_02330.
  ADP-ribose <=> D-Ribose 5-phosphate. ADP-ribose + H2O <=> AMP + D-Ribose 5-phosphate (R01054, EC 3.6.1.13, 3.6.1.-). Catalysed by ADP-ribose diphosphatase: VN23_10510.
  Butanal <=> Butanoyl-CoA. Butanal + CoA + NAD+ <=> Butanoyl-CoA + NADH + H+ (R01172, EC 1.2.1.10). Catalysed by acetaldehyde dehydrogenase / alcohol dehydrogenase: VN23_06255.
  O-Acetyl-L-homoserine <=> L-Homocysteine. O-Acetyl-L-homoserine + Hydrogen sulfide <=> L-Homocysteine + Acetate (R01287, EC 2.5.1.49). Catalysed by O-acetylhomoserine (thiol)-lyase: VN23_20365.
  2-Oxosuccinamate <=> Oxaloacetate. 2-Oxosuccinamate + H2O <=> Oxaloacetate + Ammonia (R00348, EC 3.5.1.3). Catalysed by omega-amidase: VN23_05390.
  Acyl-[acyl-carrier protein] <=> trans-2,3-Dehydroacyl-[acyl-carrier protein]. Acyl-[acyl-carrier protein] + NADP+ <=> trans-2,3-Dehydroacyl-[acyl-carrier protein] + NADPH + H+ (R01404, EC 1.3.1.10). Catalysed by enoyl-[acyl-carrier protein] reductase I: VN23_00645, VN23_16410.
  Cob(I)alamin <=> Cobamide coenzyme. ATP + Cob(I)alamin <=> Triphosphate + Cobamide coenzyme (R01492, EC 2.5.1.17). Catalysed by cob(I)alamin adenosyltransferase: VN23_19660.
  Deoxycytidine <=> dCMP. dCMP + H2O <=> Deoxycytidine + Orthophosphate (R01664, EC 3.1.3.5). Catalysed by 5'-nucleotidase: VN23_01970, VN23_16835; 5'-nucleotidase: VN23_14515; 5'/3'-nucleotidase: VN23_04080.
  (R)-S-Lactoylglutathione <=> (R)-Lactate. (R)-S-Lactoylglutathione + H2O <=> Glutathione + (R)-Lactate (R01736, EC 3.1.2.6). Catalysed by hydroxyacylglutathione hydrolase: VN23_14495.
  O-Acetyl-L-homoserine <=> L-Homoserine. Acetyl-CoA + L-Homoserine <=> CoA + O-Acetyl-L-homoserine (R01776, EC 2.3.1.31). Catalysed by homoserine O-acetyltransferase/O-succinyltransferase: metX.
  D-Glucosamine <=> D-Glucosamine 6-phosphate. ATP + D-Glucosamine <=> ADP + D-Glucosamine 6-phosphate (R01961, EC 2.7.1.8). Catalysed by glucosamine kinase: VN23_11495.
  O-Acetyl-L-homoserine <=> L-Homocysteine. O-Acetyl-L-homoserine + Thiosulfate + Thioredoxin + H+ <=> L-Homocysteine + Sulfite + Thioredoxin disulfide + Acetate (R02026). Catalysed by O-acetylhomoserine (thiol)-lyase: VN23_20365.
  Mannitol <=> D-Mannitol 1-phosphate. D-Mannitol 1-phosphate + H2O <=> Mannitol + Orthophosphate (R02167, EC 3.1.3.22). Catalysed by mannitol-1-/sugar-/sorbitol-6-phosphatase: VN23_01980, VN23_05660.
  Arachidonate <=> Phosphatidylcholine. Phosphatidylcholine + H2O <=> 1-Acyl-sn-glycero-3-phosphocholine + Arachidonate (R01317, EC 3.1.1.4). Catalysed by phospholipase A1/A2: VN23_08115.
  Nicotinamide-beta-riboside <=> Nicotinamide. Nicotinamide-beta-riboside + Orthophosphate <=> Nicotinamide + alpha-D-Ribose 1-phosphate (R02294, EC 2.4.2.1). Catalysed by purine-nucleoside phosphorylase: VN23_11085.
  Nicotinamide-beta-riboside <=> Nicotinamide D-ribonucleotide. Nicotinamide D-ribonucleotide + H2O <=> Nicotinamide-beta-riboside + Orthophosphate (R02323, EC 3.1.3.5). Catalysed by 5'-nucleotidase: VN23_01970, VN23_16835; 5'-nucleotidase: VN23_14515; 5'/3'-nucleotidase: VN23_04080.
  Nicotinamide D-ribonucleotide <=> NAD+. NAD+ + H2O <=> AMP + Nicotinamide D-ribonucleotide (R00103, EC 3.6.1.22). Catalysed by NAD+ diphosphatase: VN23_16855.
  Nicotinamide D-ribonucleotide <=> NAD+. ATP + Nicotinamide D-ribonucleotide <=> Diphosphate + NAD+ (R00137, EC 2.7.7.1, 2.7.7.18). Catalysed by nicotinate-nucleotide adenylyltransferase: VN23_19860; bifunctional NMN adenylyltransferase/nudix hydrolase: VN23_02300.
  Nicotinamide D-ribonucleotide <=> Nicotinamide. Nicotinamide D-ribonucleotide + Diphosphate <=> Nicotinamide + 5-Phospho-alpha-D-ribose 1-diphosphate (R01271, EC 2.4.2.12). Catalysed by nicotinamide phosphoribosyltransferase: VN23_01385.
  Nicotinamide D-ribonucleotide <=> Nicotinate D-ribonucleotide. Nicotinamide D-ribonucleotide + H2O <=> Nicotinate D-ribonucleotide + Ammonia (R02322, EC 3.5.1.42). Catalysed by nicotinamide-nucleotide amidase: VN23_13250.
  Deoxycytidine <=> Deoxyuridine. Deoxycytidine + H2O <=> Deoxyuridine + Ammonia (R02485, EC 3.5.4.5). Catalysed by cytidine deaminase: VN23_17165.
  Deoxyuridine <=> dUMP. ATP + Deoxyuridine <=> ADP + dUMP (R02099, EC 2.7.1.21). Catalysed by thymidine kinase: VN23_05380.
  Deoxyuridine <=> dUMP. dUMP + H2O <=> Deoxyuridine + Orthophosphate (R02102, EC 3.1.3.5). Catalysed by 5'-nucleotidase: VN23_01970, VN23_16835; 5'-nucleotidase: VN23_14515; 5'/3'-nucleotidase: VN23_04080.
  Deoxyuridine <=> Uracil. Deoxyuridine + Orthophosphate <=> Uracil + 2-Deoxy-D-ribose 1-phosphate (R02484, EC 2.4.2.3, 2.4.2.4, 2.4.2.1). Catalysed by uridine phosphorylase: VN23_17160; thymidine phosphorylase: VN23_17175; purine-nucleoside phosphorylase: VN23_11085.
  (R)-S-Lactoylglutathione <=> Methylglyoxal. (R)-S-Lactoylglutathione <=> Glutathione + Methylglyoxal (R02530, EC 4.4.1.5). Catalysed by lactoylglutathione lyase: VN23_17225.
  beta-D-Fructose 6-phosphate <=> alpha-D-Glucose 6-phosphate. alpha-D-Glucose 6-phosphate <=> beta-D-Fructose 6-phosphate (R02740, EC 5.3.1.9). Catalysed by glucose-6-phosphate isomerase: VN23_00835.
  2-Deoxy-D-ribose 1-phosphate <=> 2-Deoxy-D-ribose 5-phosphate (R02749, EC 5.4.2.7). Catalysed by phosphopentomutase: VN23_17170.
  2-Deoxy-D-ribose 5-phosphate <=> D-Glyceraldehyde 3-phosphate. 2-Deoxy-D-ribose 5-phosphate <=> D-Glyceraldehyde 3-phosphate + Acetaldehyde (R01066, EC 4.1.2.4). Catalysed by deoxyribose-phosphate aldolase: VN23_17180.
  2-Deoxy-D-ribose 5-phosphate <=> Deoxyribose. 2-Deoxy-D-ribose 5-phosphate + ADP <=> Deoxyribose + ATP (R02750, EC 2.7.1.15). Catalysed by ribokinase: VN23_02330.
  3-Oxoacyl-[acyl-carrier protein] <=> (3R)-3-Hydroxyacyl-[acyl-carrier protein]. (3R)-3-Hydroxyacyl-[acyl-carrier protein] + NADP+ <=> 3-Oxoacyl-[acyl-carrier protein] + NADPH + H+ (R02767, EC 1.1.1.100). Catalysed by 3-oxoacyl-[acyl-carrier protein] reductase: fabG, VN23_09705.
  (3R)-3-Hydroxyacyl-[acyl-carrier protein] <=> trans-2,3-Dehydroacyl-[acyl-carrier protein]. (3R)-3-Hydroxyacyl-[acyl-carrier protein] <=> trans-2,3-Dehydroacyl-[acyl-carrier protein] + H2O (R10208, EC 4.2.1.59). Catalysed by 3-hydroxyacyl-[acyl-carrier-protein] dehydratase: VN23_05965.
  UDP-N-acetylmuramoyl-L-alanine <=> UDP-N-acetylmuramoyl-L-alanyl-D-glutamate. ATP + UDP-N-acetylmuramoyl-L-alanine + D-Glutamate <=> ADP + Orthophosphate + UDP-N-acetylmuramoyl-L-alanyl-D-glutamate (R02783, EC 6.3.2.9). Catalysed by UDP-N-acetylmuramoylalanine--D-glutamate ligase: murD (VN23_16205).
  UDP-N-acetylmuramoyl-L-alanyl-gamma-D-glutamyl-L-lysine <=> UDPMurNAc(oyl-L-Ala-D-gamma-Glu-L-Lys-D-Ala-D-Ala). ATP + UDP-N-acetylmuramoyl-L-alanyl-gamma-D-glutamyl-L-lysine + D-Alanyl-D-alanine <=> ADP + Orthophosphate + UDPMurNAc(oyl-L-Ala-D-gamma-Glu-L-Lys-D-Ala-D-Ala) (R04573, EC 6.3.2.10). Catalysed by UDP-N-acetylmuramoyl-tripeptide--D-alanyl-D-alanine ligase: VN23_16195.
  UDPMurNAc(oyl-L-Ala-D-gamma-Glu-L-Lys-D-Ala-D-Ala) <=> MurAc(oyl-L-Ala-D-gamma-Glu-L-Lys-D-Ala-D-Ala)-diphospho-undecaprenol. UDPMurNAc(oyl-L-Ala-D-gamma-Glu-L-Lys-D-Ala-D-Ala) + di-trans,poly-cis-Undecaprenyl phosphate <=> UMP + MurAc(oyl-L-Ala-D-gamma-Glu-L-Lys-D-Ala-D-Ala)-diphospho-undecaprenol (R05629, EC 2.7.8.13). Catalysed by phospho-N-acetylmuramoyl-pentapeptide-transferase: VN23_16200.
  MurAc(oyl-L-Ala-D-gamma-Glu-L-Lys-D-Ala-D-Ala)-diphospho-undecaprenol <=> Undecaprenyl-diphospho-N-acetylmuramoyl-(N-acetylglucosamine)-L-alanyl-gamma-D-glutamyl-L-lysyl-D-alanyl-D-alanine. MurAc(oyl-L-Ala-D-gamma-Glu-L-Lys-D-Ala-D-Ala)-diphospho-undecaprenol + UDP-N-acetyl-alpha-D-glucosamine <=> Undecaprenyl-diphospho-N-acetylmuramoyl-(N-acetylglucosamine)-L-alanyl-gamma-D-glutamyl-L-lysyl-D-alanyl-D-alanine + UDP (R05662, EC 2.4.1.227). Catalysed by UDP-N-acetylglucosamine--N-acetylmuramyl-(pentapeptide) pyrophosphoryl-undecaprenol N-acetylglucosamine transferase: VN23_16215.
  XTP <=> Xanthosine 5'-phosphate. XTP + H2O <=> Xanthosine 5'-phosphate + Diphosphate (R02720, EC 3.6.1.66). Catalysed by XTP/dITP diphosphohydrolase: VN23_00420.
  Pantetheine <=> Pantetheine 4'-phosphate. ATP + Pantetheine <=> ADP + Pantetheine 4'-phosphate (R02971, EC 2.7.1.33). Catalysed by type III pantothenate kinase: VN23_01545.
  UDP-N-acetylmuramoyl-L-alanine <=> UDP-N-acetylmuramate. ATP + UDP-N-acetylmuramate + L-Alanine <=> ADP + Orthophosphate + UDP-N-acetylmuramoyl-L-alanine (R03193, EC 6.3.2.8). Catalysed by UDP-N-acetylmuramate--alanine ligase: murC (VN23_16220).
  2',3'-Cyclic AMP <=> 3'-AMP. 2',3'-Cyclic AMP + H2O <=> 3'-AMP (R03537, EC 3.1.4.16). Catalysed by 2',3'-cyclic-nucleotide 2'-phosphodiesterase / 3'-nucleotidase: VN23_10535.
  3'-AMP <=> Adenosine. 3'-AMP + H2O <=> Adenosine + Orthophosphate (R01562, EC 3.1.3.6). Catalysed by 2',3'-cyclic-nucleotide 2'-phosphodiesterase / 3'-nucleotidase: VN23_10535; 5'/3'-nucleotidase: VN23_04080.
  2',3'-Cyclic UMP <=> 3'-UMP. 2',3'-Cyclic UMP + H2O <=> 3'-UMP (R03538, EC 3.1.4.16). Catalysed by 2',3'-cyclic-nucleotide 2'-phosphodiesterase / 3'-nucleotidase: VN23_10535.
  3'-UMP <=> Uridine. 3'-UMP + H2O <=> Uridine + Orthophosphate (R01877, EC 3.1.3.6). Catalysed by 2',3'-cyclic-nucleotide 2'-phosphodiesterase / 3'-nucleotidase: VN23_10535; 5'/3'-nucleotidase: VN23_04080.
  Carbamate <=> Carbamoyl phosphate. ATP + Carbamate <=> ADP + Carbamoyl phosphate (R01395, EC 2.7.2.2, 6.3.5.5). Catalysed by carbamate kinase: VN23_19075; carbamoyl-phosphate synthase large subunit: carB; carbamoyl-phosphate synthase small subunit: VN23_13155.
  L-Selenocysteine <=> L-Alanine + Hydrogen selenide. L-Selenocysteine + Reduced acceptor <=> Hydrogen selenide + L-Alanine + Acceptor (R03599, EC 4.4.1.16). Catalysed by cysteine desulfurase / selenocysteine lyase: VN23_08275.
  Hydrogen selenide <=> Selenophosphoric acid. ATP + Hydrogen selenide + H2O <=> AMP + Selenophosphoric acid + Orthophosphate (R03595, EC 2.7.9.3). Catalysed by selenide, water dikinase: VN23_01240.
  Linoleate <=> Phosphatidylcholine. Phosphatidylcholine + H2O <=> 1-Acyl-sn-glycero-3-phosphocholine + Linoleate (R07064, EC 3.1.1.4). Catalysed by phospholipase A1/A2: VN23_08115.
  Glutaminyl-tRNA <=> L-Glutamine. ATP + L-Glutamine + tRNA(Gln) <=> AMP + Diphosphate + Glutaminyl-tRNA (R03652, EC 6.1.1.18). Catalysed by glutaminyl-tRNA synthetase: VN23_09560.
  Phylloquinone <=> Phylloquinol. Phylloquinone + NADH + H+ <=> Phylloquinol + NAD+ (R03816, EC 1.6.5.2). Catalysed by NAD(P)H dehydrogenase (quinone): VN23_09915; NAD(P)H dehydrogenase (quinone): VN23_01470, VN23_19265.
  Glutaminyl-tRNA <=> L-Glutamyl-tRNA(Gln). Glutaminyl-tRNA + L-Glutamate + Orthophosphate + ADP <=> L-Glutamyl-tRNA(Gln) + L-Glutamine + ATP + H2O (R03905, EC 6.3.5.7). Catalysed by aspartyl-tRNA(Asn)/glutamyl-tRNA(Gln) amidotransferase subunit A: VN23_15790; aspartyl-tRNA(Asn)/glutamyl-tRNA(Gln) amidotransferase subunit B: gatB (VN23_15785); aspartyl-tRNA(Asn)/glutamyl-tRNA(Gln) amidotransferase subunit C: VN23_15795.
  2',3'-Cyclic CMP <=> 3'-CMP. 2',3'-Cyclic CMP + H2O <=> 3'-CMP (R03929, EC 3.1.4.16). Catalysed by 2',3'-cyclic-nucleotide 2'-phosphodiesterase / 3'-nucleotidase: VN23_10535.
  3'-CMP <=> Cytidine. 3'-CMP + H2O <=> Cytidine + Orthophosphate (R02370, EC 3.1.3.6). Catalysed by 2',3'-cyclic-nucleotide 2'-phosphodiesterase / 3'-nucleotidase: VN23_10535; 5'/3'-nucleotidase: VN23_04080.
  2-Aminoethylphosphonate <=> Phosphonoacetaldehyde. 2-Aminoethylphosphonate + Pyruvate <=> Phosphonoacetaldehyde + L-Alanine (R04152, EC 2.6.1.37). Catalysed by 2-aminoethylphosphonate-pyruvate transaminase: VN23_09405.
  Globoside <=> alpha-D-Galactosyl-(1->4)-beta-D-galactosyl-(1->4)-beta-D-glucosyl-(1<->1)-ceramide. alpha-D-Galactosyl-(1->4)-beta-D-galactosyl-(1->4)-beta-D-glucosyl-(1<->1)-ceramide + N-Acetyl-D-galactosamine <=> Globoside + H2O (R04184, EC 3.2.1.52). Catalysed by hexosaminidase: VN23_20390.
  O-1-Alk-1-enyl-2-acyl-sn-glycero-3-phosphoethanolamine <=> 1-Alkenyl-2-acylglycerol. O-1-Alk-1-enyl-2-acyl-sn-glycero-3-phosphoethanolamine + H2O <=> 1-Alkenyl-2-acylglycerol + Ethanolamine phosphate (R07381, EC 3.1.4.3). Catalysed by phospholipase C: VN23_01110, VN23_13595.
  N-Acetyl-D-galactosaminyl-(N-acetylneuraminyl)-D-galactosyl-D-glucosylceramide <=> GM3. N-Acetyl-D-galactosaminyl-(N-acetylneuraminyl)-D-galactosyl-D-glucosylceramide + H2O <=> GM3 + N-Acetyl-D-galactosamine (R04586, EC 3.2.1.52). Catalysed by hexosaminidase: VN23_20390.
  5-Hydroxykynurenamine <=> 5-Hydroxykynurenine. 5-Hydroxykynurenamine + CO2 <=> 5-Hydroxykynurenine (R04909, EC 4.1.1.28). Catalysed by aromatic-L-amino-acid/L-tryptophan decarboxylase: VN23_05210.
  Se-Methyl-L-selenocysteine <=> Methaneselenol. Se-Methyl-L-selenocysteine + H2O <=> Pyruvate + Ammonia + Methaneselenol (R09366, EC 4.4.1.1). Catalysed by cystathionine gamma-lyase: VN23_11250.
  L-Selenocystathionine <=> Selenohomocysteine. L-Selenocystathionine + H2O <=> Selenohomocysteine + Ammonia + Pyruvate (R04941, EC 4.4.1.13). Catalysed by cysteine-S-conjugate beta-lyase: VN23_11245.
  Selenohomocysteine <=> L-Selenomethionine. Selenohomocysteine + 5-Methyltetrahydropteroyltri-L-glutamate <=> L-Selenomethionine + Tetrahydropteroyltri-L-glutamate (R09365, EC 2.1.1.13, 2.1.1.14). Catalysed by 5-methyltetrahydrofolate--homocysteine methyltransferase: metH; 5-methyltetrahydropteroyltriglutamate--homocysteine methyltransferase: VN23_01600.
  L-Selenomethionine <=> Methaneselenol. L-Selenomethionine + H2O <=> Methaneselenol + Ammonia + 2-Oxobutanoate (R04770, EC 4.4.1.1). Catalysed by cystathionine gamma-lyase: VN23_11250.
  L-Selenomethionine <=> Selenomethionyl-tRNA(Met). ATP + L-Selenomethionine + tRNA(Met) <=> AMP + Diphosphate + Selenomethionyl-tRNA(Met) (R04773, EC 6.1.1.10). Catalysed by methionyl-tRNA synthetase: VN23_02850.
  GA2 <=> Lactosylceramide. GA2 + H2O <=> Lactosylceramide + N-Acetyl-D-galactosamine (R03492, EC 3.2.1.52). Catalysed by hexosaminidase: VN23_20390.
  2',3'-Cyclic GMP <=> Guanosine 3'-phosphate. 2',3'-Cyclic GMP + H2O <=> Guanosine 3'-phosphate (R05135, EC 3.1.4.16). Catalysed by 2',3'-cyclic-nucleotide 2'-phosphodiesterase / 3'-nucleotidase: VN23_10535.
  Guanosine 3'-phosphate <=> Guanosine. Guanosine 3'-phosphate + H2O <=> Guanosine + Orthophosphate (R02148, EC 3.1.3.6). Catalysed by 2',3'-cyclic-nucleotide 2'-phosphodiesterase / 3'-nucleotidase: VN23_10535; 5'/3'-nucleotidase: VN23_04080.
  trans-3-Chloroallyl aldehyde <=> trans-3-Chloro-2-propene-1-ol. trans-3-Chloro-2-propene-1-ol + NAD+ <=> trans-3-Chloroallyl aldehyde + NADH + H+ (R05233, EC 1.1.1.1). Catalysed by S-(hydroxymethyl)glutathione dehydrogenase / alcohol dehydrogenase: VN23_00765; acetaldehyde dehydrogenase / alcohol dehydrogenase: VN23_06255; alcohol dehydrogenase: VN23_11160.
  cis-3-Chloroallyl aldehyde <=> cis-3-Chloro-2-propene-1-ol. cis-3-Chloro-2-propene-1-ol + NAD+ <=> cis-3-Chloroallyl aldehyde + NADH + H+ (R05234, EC 1.1.1.1). Catalysed by S-(hydroxymethyl)glutathione dehydrogenase / alcohol dehydrogenase: VN23_00765; acetaldehyde dehydrogenase / alcohol dehydrogenase: VN23_06255; alcohol dehydrogenase: VN23_11160.
  Chloroacetic acid <=> Glycolate. Chloroacetic acid + H2O <=> Glycolate + Hydrochloric acid (R05287, EC 3.8.1.2). Catalysed by 2-haloacid dehalogenase: VN23_21110.
  cis-2-Chloro-4-carboxymethylenebut-2-en-1,4-olide <=> 2-Chloromaleylacetate. cis-2-Chloro-4-carboxymethylenebut-2-en-1,4-olide + H2O <=> 2-Chloromaleylacetate (R05511, EC 3.1.1.45). Catalysed by carboxymethylenebutenolidase: VN23_08320, VN23_09965.
  L-Allothreonine <=> Glycine. L-Allothreonine <=> Glycine + Acetaldehyde (R06171, EC 4.1.2.48). Catalysed by threonine aldolase: VN23_17525.
  1-(1-Alkenyl)-sn-glycero-3-phosphoethanolamine <=> O-1-Alk-1-enyl-2-acyl-sn-glycero-3-phosphoethanolamine. O-1-Alk-1-enyl-2-acyl-sn-glycero-3-phosphoethanolamine + H2O <=> 1-(1-Alkenyl)-sn-glycero-3-phosphoethanolamine + Carboxylate (R07379, EC 3.1.1.4). Catalysed by phospholipase A1/A2: VN23_08115.
  4-Fluoromuconolactone <=> 2-Maleylacetate. 4-Fluoromuconolactone + H2O <=> 2-Maleylacetate + Hydrofluoric acid (R08121, EC 3.1.1.45). Catalysed by carboxymethylenebutenolidase: VN23_08320, VN23_09965.
  N-Acetyl-D-galactosamine <=> N-Acetyl-D-galactosamine 6-phosphate. N-Acetyl-D-galactosamine + Protein N(pi)-phospho-L-histidine <=> N-Acetyl-D-galactosamine 6-phosphate + Protein histidine (R08366, EC 2.7.1.-). Catalysed by N-acetylgalactosamine PTS system EIIA component: VN23_03490; N-acetylgalactosamine PTS system EIIB component: VN23_03475; N-acetylgalactosamine PTS system EIIC component: VN23_03480; N-acetylgalactosamine PTS system EIID component: VN23_03485.
  N-Acetyl-D-galactosamine 6-phosphate <=> D-Galactosamine 6-phosphate. N-Acetyl-D-galactosamine 6-phosphate + H2O <=> D-Galactosamine 6-phosphate + Acetate (R05168, EC 3.5.1.-). Catalysed by N-acetylgalactosamine-6-phosphate deacetylase: VN23_03495.
  D-Galactosamine <=> D-Galactosamine 6-phosphate. D-Galactosamine + Protein N(pi)-phospho-L-histidine <=> D-Galactosamine 6-phosphate + Protein histidine (R08367, EC 2.7.1.-). Catalysed by N-acetylgalactosamine PTS system EIIA component: VN23_03490.
  scyllo-Inositol <=> 2,4,6/3,5-Pentahydroxycyclohexanone. scyllo-Inositol + NADP+ <=> 2,4,6/3,5-Pentahydroxycyclohexanone + NADPH + H+ (R09954, EC 1.1.1.-). Catalysed by scyllo-inositol 2-dehydrogenase (NADP+): VN23_17535.
  (S)-2-Aminobutanoate <=> 2-Oxobutanoate. (S)-2-Aminobutanoate + 2-Oxoglutarate <=> 2-Oxobutanoate + L-Glutamate (R10991, EC 2.6.1.42). Catalysed by branched-chain amino acid aminotransferase: VN23_10795.
  (S)-2-Aminobutanoate <=> gamma-L-Glutamyl-L-2-aminobutyrate. ATP + L-Glutamate + (S)-2-Aminobutanoate <=> ADP + Orthophosphate + gamma-L-Glutamyl-L-2-aminobutyrate (R10993, EC 6.3.2.2). Catalysed by glutamate---cysteine ligase: VN23_19975.
  gamma-L-Glutamyl-L-2-aminobutyrate <=> Ophthalmate. ATP + gamma-L-Glutamyl-L-2-aminobutyrate + Glycine <=> ADP + Orthophosphate + Ophthalmate (R10994, EC 6.3.2.3). Catalysed by glutathione synthase: VN23_19970.
  H. pylori KDO2-lipid IVA <=> Stearoyl-KDO2-lipid IVA. Octadecanoyl-[acyl-carrier protein] + H. pylori KDO2-lipid IVA <=> Stearoyl-KDO2-lipid IVA + Acyl-carrier protein (R12193, EC 2.3.1.-). Catalysed by Kdo2-lipid IVA lauroyltransferase/acyltransferase: VN23_19940, VN23_19945.
  Acyl-[acyl-carrier protein] <=> Acyl phosphate. Acyl-[acyl-carrier protein] + Orthophosphate <=> Acyl phosphate + Acyl-carrier protein (R12240, EC 2.3.1.274). Catalysed by phosphate acyltransferase: VN23_14930.
  Acyl-[acyl-carrier protein] + Malonyl-[acyl-carrier protein] <=> 3-Oxoacyl-[acyl-carrier protein] + CO2 + Acyl-carrier protein (R02768, EC 2.3.1.179, 2.3.1.41). Catalysed by 3-oxoacyl-[acyl-carrier-protein] synthase I: VN23_07170; 3-oxoacyl-[acyl-carrier-protein] synthase II: VN23_07185, VN23_14905.

[Other genes on the map]
  VN23_05025: cytochrome C oxidase Cbb3 [K00404; EC 7.1.1.9]
  VN23_05020: cytochrome C oxidase Cbb3 [K00405]
  VN23_05015: cytochrome C oxidase Cbb3 [K00406]
  VN23_18660: ubiquinol-cytochrome c reductase iron-sulfur subunit [K00411; EC 7.1.1.8]
  VN23_18655: cytochrome B [K00412]
  VN23_18650: cytochrome C [K00413]
  VN23_10115: cyd operon protein YbgT [K00424; EC 7.1.1.7]
  VN23_20580: aminotransferase [K00507; EC 1.14.19.1]
  VN23_17965: ATP synthase F0F1 subunit A [K02108]
  VN23_17975: ATP synthase subunit B [K02109]
  VN23_17970: ATP synthase F0F1 subunit C [K02110]
  VN23_17985: ATP synthase subunit alpha [K02111; EC 7.1.2.2, 7.2.2.1]
  VN23_17995: ATP synthase subunit beta [K02112; EC 7.1.2.2, 7.2.2.1]
  VN23_17980: ATP synthase F0F1 subunit delta [K02113]
  VN23_18000: ATP synthase F0F1 subunit epsilon [K02114]
  VN23_17990: F0F1 ATP synthase subunit gamma [K02115]
  VN23_16685: hypothetical protein [K02258]
  VN23_16680: cytochrome oxidase subunit I [K02274; EC 7.1.1.9]
  VN23_16675: cytochrome C oxidase subunit II [K02275; EC 7.1.1.9]
  VN23_16690: MFS transporter [K02276; EC 7.1.1.9]
  VN23_02085: RbsD or FucU transport [K02431; EC 5.1.3.29]
  VN23_08575: glucosamine-6-phosphate deaminase [K02564; EC 3.5.99.6]
  VN23_17790: ADP-heptose--LPS heptosyltransferase [K02841; EC 2.4.99.23]
  VN23_10805: ADP-heptose--LPS heptosyltransferase [K02843; EC 2.4.99.24]
  VN23_17555: hypothetical protein [K02847; EC 2.4.99.26]
  VN23_16185: cell division protein [K03587; EC 3.4.16.4]
  VN23_21170: monofunctional biosynthetic peptidoglycan transglycosylase [K03814; EC 2.4.99.28]
  VN23_01245: pyridine nucleotide-disulfide oxidoreductase [K03885; EC 1.6.5.9]
  VN23_19220: penicillin-binding protein [K05366; EC 2.4.99.28, 3.4.16.4]
  VN23_13830: penicillin-binding protein 1C [K05367; EC 2.4.99.28]
  VN23_15815: penicillin-binding protein 2 [K05515; EC 3.4.16.4]
  VN23_00095: peptidase [K07258; EC 3.4.16.4]
  VN23_03660: hypothetical protein [K07259; EC 3.4.16.4, 3.4.21.-]
  VN23_17810: D-alanyl-D-alanine carboxypeptidase [K07260; EC 3.4.17.14]
  VN23_04100: hypothetical protein [K08738]
  VN23_10325: hypothetical protein [K08738]
  VN23_17400: cytochrome C [K08738]
  VN23_16725: hypothetical protein [K24843]

[Modules complete in this genome]
  Valine/isoleucine biosynthesis, pyruvate => valine / 2-oxobutanoate => isoleucine (M00019)
  Serine biosynthesis, glycerate-3P => serine (M00020)
  Cysteine biosynthesis, serine => cysteine (M00021)
  Shikimate pathway, phosphoenolpyruvate + erythrose-4P => chorismate (M00022)
  Tryptophan biosynthesis, chorismate => tryptophan (M00023)
  Phenylalanine biosynthesis, chorismate => phenylpyruvate => phenylalanine (M00024)
  Tyrosine biosynthesis, chorismate => HPP => tyrosine (M00025)
  Tetrahydrofolate biosynthesis, GTP => THF (M00126)
  Fumarate reductase, prokaryotes (M00150)
  Histidine biosynthesis, PRPP => histidine (M00026)
  Methionine degradation (M00035)
  De novo purine biosynthesis, PRPP + glutamine => IMP (M00048)
  Adenine ribonucleotide biosynthesis, IMP => ADP,ATP (M00049)
  Guanine ribonucleotide biosynthesis, IMP => GDP,GTP (M00050)
  Pyrimidine ribonucleotide biosynthesis, UMP => UDP/UTP,CDP/CTP (M00052)
  Deoxyribonucleotide biosynthesis, ADP/GDP/CDP/UDP => dATP/dGTP/dCTP/dUTP (M00053)
  beta-Oxidation, acyl-CoA synthesis (M00086)
  CMP-KDO biosynthesis, ribulose-5P => CMP-KDO (M00063)
  ADP-LDmanHep biosynthesis, sedoheptulose-7P => ADP-LDmanHep (M00064)
  Cytochrome bd ubiquinol oxidase (M00153)
  Cysteine biosynthesis, homocysteine + serine => cysteine (M00338)
  Tyrosine degradation, tyrosine => homogentisate (M00044)
  Histidine degradation, histidine => N-formiminoglutamate => glutamate (M00045)
  NADH:quinone oxidoreductase, prokaryotes (M00144)
  Succinate dehydrogenase, prokaryotes (M00149)
  Citrate cycle, first carbon oxidation, oxaloacetate => 2-oxoglutarate (M00010)
  Citrate cycle, second carbon oxidation, 2-oxoglutarate => oxaloacetate (M00011)
  Glyoxylate cycle (M00012)
  Glycolysis, core module involving three-carbon compounds (M00002)
  Pentose phosphate pathway (Pentose phosphate cycle) (M00004)
  PRPP biosynthesis, ribose-5P => PRPP (M00005)
  Pentose phosphate pathway, oxidative phase, glucose-6P => ribulose-5P (M00006)
  Glycolysis (Embden-Meyerhof pathway), glucose => pyruvate (M00001)
  NAD biosynthesis, aspartate => quinolinate => NAD (M00115)
  Ubiquinone biosynthesis, prokaryotes, chorismate (+ polyprenyl-PP) => ubiquinol (M00117)
  Glutathione biosynthesis, glutamate => glutathione (M00118)
  Pentose phosphate pathway, non-oxidative phase, fructose-6P => ribose-5P (M00007)
  Entner-Doudoroff pathway, glucose-6P => glyceraldehyde-3P + pyruvate (M00008)
  Citrate cycle (TCA cycle, Krebs cycle) (M00009)
  Proline biosynthesis, glutamate => proline (M00015)
  Lysine biosynthesis, succinyl-DAP pathway, aspartate => lysine (M00016)
  Threonine biosynthesis, aspartate => homoserine => threonine (M00018)
  Coenzyme A biosynthesis, pantothenate => CoA (M00120)
  Heme biosynthesis, plants and bacteria, glutamate => heme (M00121)
  Biotin biosynthesis, pimeloyl-ACP/CoA => biotin (M00123)
  Cytochrome bc1 complex respiratory unit (M00151)
  Cytochrome c oxidase, prokaryotes (M00155)
  UDP-Glc biosynthesis, Glc => UDP-Glc (M00549)
  Glycine cleavage system (M00621)
  Assimilatory nitrate reduction, nitrate => ammonia (M00531)
  Isoleucine biosynthesis, threonine => 2-oxobutanoate => isoleucine (M00570)
  Pimeloyl-ACP biosynthesis, BioC-BioH pathway, malonyl-ACP => pimeloyl-ACP (M00572)
  F-type ATPase, prokaryotes and chloroplasts (M00157)
  Phosphate acetyltransferase-acetate kinase pathway, acetyl-CoA => acetate (M00579)
  Leucine biosynthesis, 2-oxoisovalerate => 2-oxoisocaproate (M00432)
  Fatty acid biosynthesis, initiation (M00082)
  Fatty acid biosynthesis, elongation (M00083)
  CAM (Crassulacean acid metabolism), dark (M00168)
  Pyruvate oxidation, pyruvate => acetyl-CoA (M00307)
  Phosphatidylethanolamine (PE) biosynthesis, PA => PS => PE (M00093)
  Arginine biosynthesis, ornithine => arginine (M00844)
  Siroheme biosynthesis, glutamyl-tRNA => siroheme (M00846)
  dTDP-L-Rha biosynthesis, Glc-1P => dTDP-L-Rha (M00793)
  Glycogen biosynthesis, glucose-1P => glycogen/starch (M00854)
  Arginine succinyltransferase pathway, arginine => glutamate (M00879)
  Lipoic acid biosynthesis, plants and bacteria, octanoyl-ACP => dihydrolipoyl-E2/H (M00881)
  Molybdenum cofactor biosynthesis, GTP => molybdenum cofactor (M00880)
  Pyrimidine deoxyribonucleotide biosynthesis, UDP => dTTP (M00938)
  Proline degradation, proline => glutamate (M00970)
  UDP-GlcNAc biosynthesis, prokaryotes, Fru-6P => UDP-GlcNAc (M00909)
  Thiamine salvage pathway, HMP/HET => TMP (M00899)
  Ubiquinone biosynthesis, O2-independent, prokaryotes, chorismate (+ polyprenyl-PP) => ubiquinol (M00989)
  UDP-MurNAc biosynthesis, Fru-6P => UDP-MurNAc (M00995)
  GDP-L-Fuc biosynthesis, GDP-Man => GDP-L-Fuc (M01016)
  PreQ1 biosynthesis, GTP => 7-Aminomethyl-7-deazaguanine (M00988)
  UDP-MurNAc biosynthesis, anhMurNAc => UDP-MurNAc (M00996)
  GDP-Man biosynthesis, Fru-6P => GDP-Man (M01000)

[Related pathways]
  Glycolysis / Gluconeogenesis; Citrate cycle (TCA cycle); Pentose phosphate pathway; Pentose and glucuronate interconversions; Fructose and mannose metabolism; Galactose metabolism; Fatty acid biosynthesis; Fatty acid degradation; Steroid biosynthesis; Ubiquinone and other terpenoid-quinone biosynthesis; Oxidative phosphorylation; Arginine biosynthesis; Purine metabolism; Pyrimidine metabolism; Alanine, aspartate and glutamate metabolism; Glycine, serine and threonine metabolism; Monobactam biosynthesis; Cysteine and methionine metabolism; Valine, leucine and isoleucine degradation; Valine, leucine and isoleucine biosynthesis; Lysine biosynthesis; Lysine degradation; Arginine and proline metabolism; Carbapenem biosynthesis; Histidine metabolism; Tyrosine metabolism; Phenylalanine metabolism; Chlorocyclohexane and chlorobenzene degradation; Benzoate degradation; Fluorobenzoate degradation; Tryptophan metabolism; Phenylalanine, tyrosine and tryptophan biosynthesis; Novobiocin biosynthesis; Phenazine biosynthesis; beta-Alanine metabolism; Taurine and hypotaurine metabolism; Phosphonate and phosphinate metabolism; Selenocompound metabolism; Cyanoamino acid metabolism; D-Amino acid metabolism; Glutathione metabolism; Starch and sucrose metabolism; Other glycan degradation; Amino sugar and nucleotide sugar metabolism; Streptomycin biosynthesis; Polyketide sugar unit biosynthesis; Acarbose and validamycin biosynthesis; Lipopolysaccharide biosynthesis; O-Antigen nucleotide sugar biosynthesis; Exopolysaccharide biosynthesis; Peptidoglycan biosynthesis; Teichoic acid biosynthesis; Glycerolipid metabolism; Inositol phosphate metabolism; Glycerophospholipid metabolism; Ether lipid metabolism; alpha-Linolenic acid metabolism; Sphingolipid metabolism; Pyruvate metabolism; Toluene degradation; Chloroalkane and chloroalkene degradation; Naphthalene degradation; Glyoxylate and dicarboxylate metabolism; Nitrotoluene degradation; Propanoate metabolism; Styrene degradation; Butanoate metabolism; C5-Branched dibasic acid metabolism; One carbon pool by folate; Methane metabolism; Carbon fixation by Calvin cycle; Other carbon fixation pathways; Thiamine metabolism; Riboflavin metabolism; Vitamin B6 metabolism; Nicotinate and nicotinamide metabolism; Pantothenate and CoA biosynthesis; Biotin metabolism; Lipoic acid metabolism; Folate biosynthesis; Porphyrin metabolism; Terpenoid backbone biosynthesis; Carotenoid biosynthesis; Pinene, camphor and geraniol degradation; Nitrogen metabolism; Sulfur metabolism; Biosynthesis of various plant secondary metabolites; Biosynthesis of unsaturated fatty acids; Biosynthesis of siderophore group nonribosomal peptides
